One subsystem of EMBL GEMs Abiotrophia defectiva ATCC 49176, a genome-scale metabolic model of Abiotrophia defectiva ATCC 49176: 64 reactions and 43 genes.
The model file names no subsystems; reactions are grouped by the subsystem or pathway that their identifiers have in BiGG, VMH, KEGG or MetaCyc, so a group may be only a fragment of its pathway.

- 4-amino-4-deoxychorismate → 4-Aminobenzoate + H+ + Pyruvate in the cytosol. 4-aminobenzoate synthase (EC 4.1.3.38), encoded by WP_084796494.1.
- Dethiobiotin + 2 Sulfur ⇌ Biotin + Hydrogen sulfide in the cytosol. Biotin synthase (EC 2.8.1.6), no gene assigned.
- 2,3-dihydroxybenzoylserine + H2O → 2,3-Dihydroxybenzoate + L-Serine in the cytosol. 2,3-dihydroxybenzoylserine hydrolase, no gene assigned.
- 2,3-Dihydroxybenzoate + ATP + H+ → (2,3-Dihydroxybenzoyl)adenylate + Diphosphate in the cytosol. 2,3-dihydroxybenzoate adenylate synthase (EC 2.7.7.58), no gene assigned.
- 3 (2,3-Dihydroxybenzoyl)adenylate + 3 L-seryl-AMP → 6 AMP + Enterochelin + 6 H+ in the cytosol. Enterochelin synthase, no gene assigned.
- ATP + H+ + L-Serine ⇌ Diphosphate + L-seryl-AMP in the cytosol. (L-seryl)adenylate synthase, no gene assigned.
- ATP + Dihydropteroate + L-Glutamate → ADP + 7,8-Dihydrofolate + H+ + Phosphate in the cytosol. Dihydrofolate synthase (EC 6.3.2.17), encoded by FOC79_RS07960 [WP_023391934_1].
- 7,8-Dihydrofolate + H+ + Nicotinamide adenine dinucleotide phosphate - reduced ⇌ Nicotinamide adenine dinucleotide phosphate + 5,6,7,8-Tetrahydrofolate in the cytosol. Dihydrofolate reductase (EC 1.5.1.3), encoded by FOC79_RS09345 [WP_023390679_1].
- H+ + Nicotinamide adenine dinucleotide phosphate - reduced + Riboflavin → Nicotinamide adenine dinucleotide phosphate + Reduced riboflavin in the cytosol. Flavin reductase (EC 1.5.1.41), encoded by FOC79_RS04115 [WP_023392573_1].
- H+ + Nicotinamide adenine dinucleotide - reduced + Riboflavin → Nicotinamide adenine dinucleotide + Reduced riboflavin in the cytosol. Flavin reductase (NAD) (EC 1.5.1.41), encoded by FOC79_RS04115 [WP_023392573_1].
- Oxidized glutathione + H+ + Nicotinamide adenine dinucleotide phosphate - reduced ⇌ 2 Reduced glutathione + Nicotinamide adenine dinucleotide phosphate in the cytosol. Glutathione oxidoreductase (EC 1.8.1.7), encoded by FOC79_RS00030 [WP_023390712_1] or gorA [WP_023391972_1].
- GTP + H2O → 2-Amino-4-hydroxy-6-(erythro-1,2,3-trihydroxypropyl)dihydropteridine triphosphate + Formate + H+ in the cytosol. GTP cyclohydrolase I (EC 3.5.4.16), encoded by queF [WP_023391739_1].
- 2-Amino-4-hydroxy-6-(erythro-1,2,3-trihydroxypropyl)dihydropteridine triphosphate + H2O → Dihydroneopterin monophosphate + H+ + Diphosphate in the cytosol. Dihydroneopterin triphosphate pyrophosphatase (EC 3.6.1.67), encoded by FOC79_RS06570 [WP_003783705_1] or recQ [WP_023392184_1] or FOC79_RS06005 [WP_035364828_1].
- Dihydroneopterin monophosphate + H2O → Dihydroneopterin + Phosphate in the cytosol. Dihydroneopterin monophosphate dephosphorylase (EC 3.6.1.-), encoded by FOC79_RS06570 [WP_003783705_1] or recQ [WP_023392184_1] or FOC79_RS04175 [WP_023392561_1].
- ATP + GTP → AMP + Guanosine 3'-diphosphate 5'-triphosphate + H+ in the cytosol. GTP diphosphokinase (EC 2.7.6.5), encoded by FOC79_RS00545 [WP_023390818_1] or WP_035364468.1.
- Guanosine 3'-diphosphate 5'-triphosphate + H2O → GTP + Diphosphate in the cytosol. Guanosine 3'-diphosphate 5'-triphosphate 3'-diphosphatase (EC 3.1.7.2), no gene assigned.
- Isopentenyl diphosphate ⇌ Dimethylallyl diphosphate in the cytosol. Isopentenyl-diphosphate D-isomerase (EC 5.3.3.2), encoded by fni [WP_023392216_1] or WP_084796518.1.
- Dimethylallyl diphosphate + Isopentenyl diphosphate → Geranyl diphosphate + Diphosphate in the cytosol. Dimethylallyltranstransferase (EC 2.5.1.1), encoded by FOC79_RS01930 [WP_023391154_1].
- Geranyl diphosphate + Isopentenyl diphosphate → Farnesyl diphosphate + Diphosphate in the cytosol. Geranyltranstransferase (EC 2.5.1.10), encoded by FOC79_RS01930 [WP_023391154_1].
- Farnesyl diphosphate + 5 Isopentenyl diphosphate → All-trans-Octaprenyl diphosphate + 5 Diphosphate in the cytosol. Octaprenyl pyrophosphate synthase (EC 2.5.1.90), no gene assigned.
- 1,4-Dihydroxy-2-naphthoate + All-trans-Octaprenyl diphosphate → 2-Demethylmenaquinone 8 + CO2 + H+ + Diphosphate in the cytosol. 1,4-dihydroxy-2-naphthoate octaprenyltransferase, encoded by WP_035364566.1.
- 2-Demethylmenaquinone 8 + S-Adenosyl-L-methionine → S-Adenosyl-L-homocysteine + H+ + Menaquinone 8 in the cytosol. S-adenosylmethione:2-demethylmenaquinone methyltransferase, no gene assigned.
- 3-Methyl-2-oxobutanoate + H2O + 5,10-Methylenetetrahydrofolate → 2-Dehydropantoate + 5,6,7,8-Tetrahydrofolate in the cytosol. 3-methyl-2-oxobutanoate hydroxymethyltransferase (EC 2.1.2.11), no gene assigned.
- 2-Dehydropantoate + H+ + Nicotinamide adenine dinucleotide phosphate - reduced → Nicotinamide adenine dinucleotide phosphate + (R)-Pantoate in the cytosol. 2-dehydropantoate 2-reductase (EC 1.1.1.169), encoded by FOC79_RS08625 [WP_023392070_1].
- Beta-Alanine + ATP + (R)-Pantoate → AMP + H+ + (R)-Pantothenate + Diphosphate in the cytosol. Pantothenate synthase (EC 6.3.2.1), encoded by cmk [WP_023390834_1].
- ATP + (R)-Pantothenate → D-4'-Phosphopantothenate + ADP + H+ in the cytosol. Pantothenate kinase (EC 2.7.1.33), encoded by coaA [WP_023392220_1].
- D-4'-Phosphopantothenate + CTP + L-Cysteine → N-((R)-4-Phosphopantothenoyl)-L-cysteine + CMP + H+ + Diphosphate in the cytosol. Phosphopantothenate-cysteine ligase (EC 6.3.2.5), encoded by WP_051372950.1.
- N-((R)-4-Phosphopantothenoyl)-L-cysteine + H+ → CO2 + Pantetheine 4'-phosphate in the cytosol. Phosphopantothenoylcysteine decarboxylase (EC 4.1.1.36), encoded by WP_051372950.1.
- ATP + H+ + Pantetheine 4'-phosphate → Dephospho-CoA + Diphosphate in the cytosol. Pantetheine-phosphate adenylyltransferase (EC 2.7.7.3), encoded by coaD [WP_023391950_1].
- ATP + Dephospho-CoA → ADP + Coenzyme A + H+ in the cytosol. Dephospho-CoA kinase (EC 2.7.1.24), encoded by coaE [WP_023390994_1].
- H2O + Nicotinamide adenine dinucleotide → AMP + 2 H+ + NMN in the cytosol. NAD diphosphatase (EC 3.6.1.9), encoded by WP_023391201.1.
- ATP + H+ + NMN → Nicotinamide adenine dinucleotide + Diphosphate in the cytosol. Nicotinamide-nucleotide adenylyltransferase (EC 2.7.7.18), encoded by FOC79_RS06325 [WP_023391027_1] or nadD [WP_023391140_1].
- ATP + Nicotinamide adenine dinucleotide → ADP + H+ + Nicotinamide adenine dinucleotide phosphate in the cytosol. NAD kinase (EC 2.7.1.23), encoded by WP_023391275.1.
- H2O + Nicotinamide adenine dinucleotide phosphate → Nicotinamide adenine dinucleotide + Phosphate in the cytosol. NADP phosphatase (EC 3.1.3.-), no gene assigned.
- ATP + Deamino-NAD+ + Ammonium → AMP + H+ + Nicotinamide adenine dinucleotide + Diphosphate in the cytosol. NAD synthase (nh3) (EC 6.3.1.5), no gene assigned.
- O-Succinylbenzoyl-CoA → Coenzyme A + 1,4-Dihydroxy-2-naphthoate in the cytosol. Naphthoate synthase (EC 4.1.3.36), no gene assigned.
- ATP + H+ + Octanoate (n-C8:0) → AMP + Octanoate (protein bound) + Diphosphate in the cytosol. Octanoate non-lipoylated apo domain ligase, encoded by FOC79_RS04665 [WP_023392461_1].
- [4Fe-4S] iron-sulfur cluster + 2 S-Adenosyl-L-methionine + H+ + Nicotinamide adenine dinucleotide + Octanoate (protein bound) → [2Fe-2S] iron-sulfur cluster + 2 5'-Deoxyadenosine + 2 Fe2+ + Lipoate (protein bound) + 2 L-Methionine + Nicotinamide adenine dinucleotide - reduced in the cytosol. Lipoate synthase, no gene assigned.
- [2Fe-2S] iron-sulfur cluster + S-Adenosyl-L-methionine + Dethiobiotin → [2Fe-1S] desulfurated iron-sulfur cluster + Biotin + 5'-Deoxyadenosine + H+ + L-Methionine in the cytosol. Biotin synthase, no gene assigned.
- [2Fe-1S] desulfurated iron-sulfur cluster + IscS with bound sulfur + IscU scaffold protein → 4 H+ + IscS sulfur acceptor protein + IscU with bound [2Fe-2S] cluster in the cytosol. ISC [2Fe-2S] regeneration, encoded by (FOC79_RS01115 [WP_023390932_1] and sufU [WP_023390962_1]) or (FOC79_RS01240 [WP_023390956_1] and sufU [WP_023390962_1]).
- L-Cysteine + IscS sulfur acceptor protein → L-Alanine + IscS with bound sulfur in the cytosol. ISC Cysteine desulfuration, encoded by FOC79_RS01115 [WP_023390932_1] or FOC79_RS01240 [WP_023390956_1].
- L-Alanine + Pyridoxal 5'-phosphate → Pyridoxamine 5'-phosphate + Pyruvate in the cytosol. Alanine transaminase, encoded by FOC79_RS01640 [WP_023391096_1].
- H2O + Pyridoxamine 5'-phosphate → Phosphate + Pyridoxamine in the cytosol. Hypothetical enyme (EC 3.1.3.74), encoded by FOC79_RS05490 [WP_023392274_1].
- ATP + Pyridoxamine → ADP + H+ + Pyridoxamine 5'-phosphate in the cytosol. Pyridoxamine kinase (EC 2.7.1.35), encoded by FOC79_RS01295 [WP_023390967_1].
- H2O + O2 + Pyridoxamine 5'-phosphate → Hydrogen peroxide + Ammonium + Pyridoxal 5'-phosphate in the cytosol. Pyridoxamine 5'-phosphate oxidase (EC 1.4.3.5), no gene assigned.
- D-Alanine + Pyridoxal 5'-phosphate → Pyridoxamine 5'-phosphate + Pyruvate in the cytosol. D-alanine transaminase, encoded by FOC79_RS01640 [WP_023391096_1].
- H2O + Pyridoxal 5'-phosphate → Phosphate + Pyridoxal in the cytosol. Pyridoxal 5-phosphate phosphatase (EC 3.1.3.74), encoded by FOC79_RS00525 [WP_023390815_1] or FOC79_RS05490 [WP_023392274_1] or FOC79_RS04355 [WP_023392525_1] or FOC79_RS08550 [WP_035364284_1].
- ATP + Pyridoxal → ADP + H+ + Pyridoxal 5'-phosphate in the cytosol. Pyridoxal kinase (EC 2.7.1.35), encoded by FOC79_RS01295 [WP_023390967_1].
- Flavin adenine dinucleotide reduced + 2 Fe2+ + 2 IscS with bound sulfur + IscU with bound [2Fe-2S] cluster → Flavin adenine dinucleotide oxidized + 6 H+ + 2 IscS sulfur acceptor protein + IscU with two bound [2Fe-2S] clusters in the cytosol. ISC [2Fe-2S] Synthesis II, encoded by FOC79_RS01240 [WP_023390956_1] and sufU [WP_023390962_1].
- Flavin adenine dinucleotide reduced + 2 H+ + IscU with two bound [2Fe-2S] clusters → Flavin adenine dinucleotide oxidized + IscU with bound [4Fe-4S] cluster in the cytosol. ISC [4Fe-4S] Reduction, encoded by sufU [WP_023390962_1] or (FOC79_RS01240 [WP_023390956_1] and sufU [WP_023390962_1]).
- 4 H+ + IscU with bound [4Fe-4S] cluster → [4Fe-4S] iron-sulfur cluster + IscU scaffold protein in the cytosol. ISC [4Fe-4S] Transfer, encoded by FOC79_RS01240 [WP_023390956_1] and sufU [WP_023390962_1].
- 4 H+ + IscU with bound [2Fe-2S] cluster → [2Fe-2S] iron-sulfur cluster + IscU scaffold protein in the cytosol. ISC [2Fe-2S] Transfer, encoded by FOC79_RS01240 [WP_023390956_1] and sufU [WP_023390962_1].
- 5'-Deoxyadenosine + H2O → 5'-deoxyribose + Adenine in the cytosol. 5'-deoxyadenosine nuclosidase, encoded by FOC79_RS07850 [WP_023391911_1].
- ATP + Riboflavin → ADP + FMN + H+ in the cytosol. Riboflavin kinase (EC 2.7.1.26), encoded by ribF [WP_023392079_1].
- ATP + FMN + H+ → Flavin adenine dinucleotide oxidized + Diphosphate in the cytosol. FMN adenylyltransferase (EC 2.7.7.2), encoded by ribF [WP_023392079_1].
- FMN + H+ + Nicotinamide adenine dinucleotide phosphate - reduced → Reduced FMN + Nicotinamide adenine dinucleotide phosphate in the cytosol. FMN reductase (EC 1.5.1.39), no gene assigned.
- ATP + N Ribosylnicotinamide C11H15N2O5 → ADP + H+ + NMN in the cytosol. Ribosylnicotinamide kinase (EC 2.7.1.22), encoded by FOC79_RS06325 [WP_023391027_1] or WP_023391568.1.
- ATP + Thiamin → ADP + H+ + Thiamin monophosphate in the cytosol. Thiamine kinase (EC 2.7.1.89), encoded by FOC79_RS09390 [WP_035363785_1].
- ATP + Thiamin monophosphate → ADP + Thiamine diphosphate in the cytosol. Thiamine-phosphate kinase (EC 2.7.4.16), no gene assigned.
- H2O + Thiamine diphosphate → H+ + Phosphate + Thiamin monophosphate in the cytosol. Thiamin pyrophosphatase (EC 3.6.1.15), encoded by FOC79_RS02895 [WP_023391356_1].
- 4-Hydroxy-L-threonine + ATP → ADP + H+ + O-Phospho-4-hydroxy-L-threonine in the cytosol. 4-Hydroxy-L-threonine kinase (EC 2.7.1), no gene assigned.
- H2O + O-Phospho-4-hydroxy-L-threonine → 4-Hydroxy-L-threonine + Phosphate in the cytosol. 4-Hydroxy-L-threonine synthase (EC 4.2.3.1), encoded by thrC [WP_023391646_1].
- H2O + Pyridoxine 5'-phosphate → Phosphate + Pyridoxine in the cytosol. Pyridoxine 5-phosphate phosphatase (EC 3.1.3.74), encoded by FOC79_RS05490 [WP_023392274_1] or FOC79_RS08550 [WP_035364284_1].
- ATP + Pyridoxine → ADP + H+ + Pyridoxine 5'-phosphate in the cytosol. Pyridoxine kinase (EC 2.7.1.35), encoded by FOC79_RS01295 [WP_023390967_1].

Genes: thrC, FOC79_RS07850, WP_084796494.1, FOC79_RS01640, FOC79_RS09345, FOC79_RS07960, WP_035364566.1, FOC79_RS01930, FOC79_RS06570, recQ, FOC79_RS04175, FOC79_RS06005, coaE, FOC79_RS08625, FOC79_RS04115, ribF, FOC79_RS00030, gorA, queF, FOC79_RS00545, WP_035364468.1, FOC79_RS05490, FOC79_RS01115, sufU, FOC79_RS01240, fni, WP_084796518.1, WP_023391201.1, WP_023391275.1, FOC79_RS06325, nadD, FOC79_RS04665, cmk, FOC79_RS08550, coaA, WP_051372950.1, coaD, FOC79_RS01295, FOC79_RS00525, FOC79_RS04355, WP_023391568.1, FOC79_RS02895, FOC79_RS09390

Subsystem: Cofactor and Prosthetic Group Biosynthesis